Pyrimidine synthesis in Streptococcus pneumoniae D39
Subsystem of AGORA2 Streptococcus pneumoniae D39, a genome-scale metabolic model of Streptococcus pneumoniae D39, version 2.01. It holds 22 reactions and 15 genes.

- 2 ATP + L-glutamine + H2O + Bicarbonate → 2 ADP + Carbamoyl phosphate + L-glutamate + 2 H+ + phosphate in the cytosol. Carbamoyl-Phosphate Synthase (Glutamine-Hydrolysing) (EC 6.3.5.5), encoded by 373153.27.1257_1.peg or 373153.27.1258_4.peg.
- L-aspartate + Carbamoyl phosphate → N-Carbamoyl-L-aspartate + H+ + phosphate in the cytosol. aspartate carbamoyltransferase (EC 2.1.3.2), encoded by 373153.27.1259_5.peg.
- (S)-dihydroorotate + H2O ⇌ N-Carbamoyl-L-aspartate + H+ in the cytosol. Dihydroorotase (EC 3.5.2.3), encoded by 373153.27.1151_6.peg.
- ATP + L-glutamine + H2O + UTP → ADP + CTP + L-glutamate + 2 H+ + phosphate in the cytosol. CTP Synthase (Glutamine) (EC 6.3.4.2), encoded by 373153.27.491_19.peg.
- (S)-dihydroorotate + Fumarate → Orotate + Succinate in the cytosol. Fumarate dependent DHORD (EC 1.3.98.1), encoded by 373153.27.752_9.peg.
- Orotate + 5-Phospho-alpha-D-ribose 1-diphosphate → Orotidine 5-phosphate + Diphosphate in the cytosol. Orotidine-5-phosphate pyrophosphate phosphoribosyltransferase (EC 2.4.2.10), encoded by 373153.27.690_13.peg.
- H+ + Orotidine 5-phosphate → CO2 + UMP in the cytosol. Orotidine-5-Phosphate Decarboxylase (EC 4.1.1.23), encoded by 373153.27.689_14.peg.
- ATP + Uridine → ADP + H+ + UMP in the cytosol. Uridine Kinase (ATP:Uridine) (EC 2.7.1.213, 2.7.1.48), encoded by SPD_RS05720.
- Cytidine + dCTP → CMP + dCDP + H+ in the cytosol. cytidine kinase (dCTP:Cytidine) (EC 2.7.1.48), encoded by SPD_RS05720.
- Cytidine + dUTP → CMP + dUDP + H+ in the cytosol. cytidine kinase (dUTP:Cytidine) (EC 2.7.1.48), encoded by SPD_RS05720.
- Cytidine + dATP → CMP + dADP + H+ in the cytosol. cytidine kinase (dATP:Cytidine) (EC 2.7.1.48), encoded by SPD_RS05720.
- Cytidine + dGTP → CMP + dGDP + H+ in the cytosol. cytidine kinase (dGTP:Cytidine) (EC 2.7.1.48), encoded by SPD_RS05720.
- Cytidine + dTTP → CMP + dTDP + H+ in the cytosol. cytidine kinase (dTTP:Cytidine) (EC 2.7.1.48), encoded by SPD_RS05720.
- GTP + Uridine → GDP + H+ + UMP in the cytosol. uridine kinase (GTP:Uridine) (EC 2.7.1.48), encoded by SPD_RS05720.
- ITP(3-) + Uridine → H+ + IDP(3-) + UMP in the cytosol. uridine kinase (ITP:Uridine) (EC 2.7.1.48), encoded by SPD_RS05720.
- Uridine + UTP → H+ + UDP + UMP in the cytosol. uridine kinase (UTP:Uridine) (EC 2.7.1.48), encoded by SPD_RS05720.
- dCTP + Uridine → dCDP + H+ + UMP in the cytosol. uridine kinase (dCTP:Uridine) (EC 2.7.1.48), encoded by SPD_RS05720.
- dUTP + Uridine → dUDP + H+ + UMP in the cytosol. uridine kinase (dUTP:Uridine) (EC 2.7.1.48), encoded by SPD_RS05720.
- dATP + Uridine → dADP + H+ + UMP in the cytosol. uridine kinase (dATP:Uridine) (EC 2.7.1.48), encoded by SPD_RS05720.
- dGTP + Uridine → dGDP + H+ + UMP in the cytosol. uridine kinase (dGTP:Uridine) (EC 2.7.1.48), encoded by SPD_RS05720.
- dTTP + Uridine → dTDP + H+ + UMP in the cytosol. uridine kinase (dTTP:Uridine) (EC 2.7.1.48), encoded by SPD_RS05720.
- alpha-D-Ribose 5-phosphate + uracil ⇌ H2O + Pseudouridine 5-phosphate in the cytosol. yUMP synthetase (EC 4.2.1.70), encoded by (SPD_RS07565 and SPD_RS05735) or (SPD_RS08820 and unknown genes and SPD_RS04405 and (SPD_RS01415 or SPD_RS03200)).

Genes: 373153.27.1259_5.peg, 373153.27.1257_1.peg, 373153.27.1258_4.peg, 373153.27.491_19.peg, 373153.27.752_9.peg, 373153.27.1151_6.peg, 373153.27.689_14.peg, 373153.27.690_13.peg, SPD_RS05720, SPD_RS07565, SPD_RS05735, SPD_RS08820, SPD_RS04405, SPD_RS01415, SPD_RS03200